GTP Degradation and Molybdenum Cofactor Biosynthesis (SMP0468143)

Organism: Succinivibrio dextrinosolvens H5
Category: Metabolite Pathway / Metabolic
Propagated by homology from SMP0001902

Description:
GTP, produced in the nucleotide de novo biosyntheis pathway, interacts with a water molecule through a GTP cyclohydrolase resulting in a formate, hydrogen ion and a 7,8-dihydroneopterin 3'-triphosphate. The latter compound interacts with a water molecule through a dihydroneopterin triphosphate pyrophosphohydrolase resulting in the release of a pyrophosphate, a hydrogen ion and a 7,8-dihydroneopterin 3'-phosphate. The latter compound interacts with water spontaneously resulting in the release of a phosphate and a 7,8 dihydroneopterin. The latter compound interacts with a dihydroneopterin aldolase resulting in the release of a glycolaldehyde and a 6-hydroxymethyl-7,8-dihydropterin. This compound then is then diphosphorylated by reacting with a ATP driven 6-hydroxymethyl-7,8-dihydropterin pyrophosphokinase resulting in the release of a hydrogen ion, an AMP and 6-hydroxymethyl-7,8-dihydropterin diphosphate. GTP interacts with a cyclic pyranopterin monophosphate synthase resulting in the release of a diphosphate and a cyclic pyranopterin phosphate. The latter compound interacts with a thiocarboxylated small subunit of molybdopterin synthase (a protein) and a water molecule through a molybdopterin synthase resulting in the release of 4 hydrogen ions, 2 small subunits of molybdopterin synthase and a molybdopterin. The molybdopterin interacts with an ATP and a hydrogen ion through a molybdopterin adenylyltransferase resulting in the release of a diphosphate and a molybdopterin adenine dinucleotide. The latter compound is then metabolized by a hydrogen ion and a molybdate through a molybdopterin molybdenumtransferase resulting in the release of an AMP, a water molecule and a molybdopterin cofactor. The molybdopterin cofactor can procede to the guanylyl molybdenum cofactor biosynthesis pathway or it can be metabolized into a cytidylyl molybdenum cofactor by interacting with a CTP and a hydrogen ion through a molybdenym cofactor cytidylyltransferase resulting in the release of a pyrophosphate and a cytidyllyl molybdenum cofactor